# Cardiolipin Biosynthesis CL(18:2(9Z,12Z)/18:2(9Z,12Z)/18:2(9Z,12Z)/20:5(5Z,8Z,11Z,14Z,17Z)) (SMP0217690)

Organism: Homo sapiens
Category: Metabolic

## Summary
Cardiolipin (CL) is an important component of the inner mitochondrial membrane where it constitutes about 20% of the total lipid composition. It is essential for the optimal function of numerous enzymes that are involved in mitochondrial energy metabolism (Wikipedia). Cardiolipin biosynthesis occurs mainly in the mitochondria, but there also exists an alternative synthesis route for CDP-diacylglycerol that takes place in the endoplasmic reticulum. This second route may supplement this pathway. All membrane-localized enzymes are coloured dark green in the image. First, dihydroxyacetone phosphate (or glycerone phosphate) from glycolysis is used by the cytosolic enzyme glycerol-3-phosphate dehydrogenase [NAD(+)] to synthesize sn-glycerol 3-phosphate. Second, the mitochondrial outer membrane enzyme glycerol-3-phosphate acyltransferase esterifies an acyl-group to the sn-1 position of sn-glycerol 3-phosphate to form 1-acyl-sn-glycerol 3-phosphate (lysophosphatidic acid or LPA). Third, the enzyme 1-acyl-sn-glycerol-3-phosphate acyltransferase converts LPA into phosphatidic acid (PA or 1,2-diacyl-sn-glycerol 3-phosphate) by esterifying an acyl-group to the sn-2 position of the glycerol backbone. PA is then transferred to the inner mitochondrial membrane to continue cardiolipin synthesis. Fourth, magnesium-dependent phosphatidate cytidylyltransferase catalyzes the conversion of PA into CDP-diacylglycerol. Fifth, CDP-diacylglycerol--glycerol-3-phosphate 3-phosphatidyltransferase synthesizes phosphatidylglycerophosphate (PGP). Sixth, phosphatidylglycerophosphatase and protein-tyrosine phosphatase dephosphorylates PGP to form phosphatidylglycerol (PG). Last, cardiolipin synthase catalyzes the synthesis of cardiolipin by transferring a phosphatidyl group from a second CDP-diacylglycerol to PG. It requires a divalent metal cation cofactor.

## References
PMID 16678169, PMID 21173190, PMID 22409430, PMID 18238778, PMID 16460752, PMID 24549054, PMID 7772607, PMID 14702039, PMID 17974005